. (ModelSEED/MicrobiomeNotebooks): Purine metabolism
Organism: Bacteroides thetaiotaomicron
70 reactions and 54 genes.
The model file names no subsystems; reactions are grouped by the subsystem or pathway that their identifiers have in BiGG, VMH, KEGG or MetaCyc, so a group may be only a fragment of its pathway.

1. XTP pyrophosphohydrolase, EC 3.6.1.-, 3.6.1.19, 3.6.1.66
   H2O + XTP => PPi + 2 H+ + XMP  (cytosol)
   Genes: DOAHDM_05160

2. Xanthosine-5'-phosphate:L-glutamine amido-ligase (AMP-forming), EC 6.3.5.2
   H2O + ATP + L-Glutamine + XMP => PPi + AMP + L-Glutamate + 3 H+ + GMP  (cytosol)
   Genes: DOAHDM_01425 or DOAHDM_11080 or DOAHDM_01425 or DOAHDM_11080

3. Guanosine 5'-monophosphate phosphohydrolase, EC 3.1.3.5
   H2O + GMP => Phosphate + Guanosine  (cytosol)
   Genes: DOAHDM_01560 or DOAHDM_01565 or DOAHDM_20275 or DOAHDM_09720 or DOAHDM_16550

4. guanosine:phosphate alpha-D-ribosyltransferase, EC 2.4.2.1, 2.4.2.15
   Phosphate + Guanosine <=> Guanine + Ribose 1-phosphate  (cytosol)
   Genes: DOAHDM_12550

5. GMP:diphosphate 5-phospho-alpha-D-ribosyltransferase, EC 2.4.2.22, 2.4.2.7, 2.4.2.8
   PRPP + Guanine => PPi + H+ + GMP  (cytosol)
   Genes: DOAHDM_11685

6. ATP:GMP phosphotransferase, EC 2.7.4.8
   ATP + H+ + GMP <=> ADP + GDP  (cytosol)
   Genes: DOAHDM_24330

7. Deoxyguanosine:orthophosphate ribosyltransferase, EC 2.4.2.1, 2.4.2.4
   Phosphate + Deoxyguanosine <=> Guanine + deoxyribose-1-phosphate  (cytosol)
   Genes: DOAHDM_12550

8. Guanine aminohydrolase, EC 3.5.4.3
   H2O + H+ + Guanine => NH3 + XAN  (cytosol)
   Genes: DOAHDM_15450

9. Xanthosine ribohydrolase, EC 3.2.2.1, 3.2.2.8
   H2O + Xanthosine <=> D-Ribose + XAN  (cytosol)
   Genes: DOAHDM_03485

10. Inosine ribohydrolase, EC 3.2.2.1, 3.2.2.2, 3.2.2.8
   H2O + Inosine <=> D-Ribose + HYXN  (cytosol)
   Genes: DOAHDM_03485

11. Guanosine ribohydrolase, EC 3.2.2.1, 3.2.2.8
   H2O + Guanosine <=> D-Ribose + Guanine  (cytosol)
   Genes: DOAHDM_03485

12. IMP:diphosphate phospho-D-ribosyltransferase, EC 2.4.2.8
   PRPP + HYXN => PPi + H+ + IMP  (cytosol)
   Genes: DOAHDM_11685

13. IMP:L-aspartate ligase (GDP-forming), EC 6.3.4.4
   GTP + L-Aspartate + IMP => Phosphate + GDP + 2 H+ + Adenylosuccinate  (cytosol)
   Genes: DOAHDM_23475

14. N6-(1,2-dicarboxyethyl)AMP AMP-lyase (fumarate-forming), EC 4.3.2.2
   Adenylosuccinate <=> AMP + Fumarate  (cytosol)
   Genes: DOAHDM_09045 or DOAHDM_09045

15. 1-(5'-Phosphoribosyl)-5-amino-4-(N-succinocarboxamide)-imidazole AMP-lyase, EC 4.3.2.2
   SAICAR <=> H+ + Fumarate + AICAR  (cytosol)
   Genes: DOAHDM_09045

16. 1-(5'-Phosphoribosyl)-5-amino-4-imidazolecarboxamide:pyrophosphate phosphoribosyltransferase, EC 2.4.2.7
   PPi + H+ + AICAR <=> PRPP + 5-Amino-4-imidazolecarboxyamide  (cytosol)
   Genes: DOAHDM_05900

17. AMP:diphosphate phospho-D-ribosyltransferase, EC 2.4.2.7, 2.4.2.8
   PRPP + Adenine => PPi + AMP + H+  (cytosol)
   Genes: DOAHDM_05900

18. 5-phosphoribosylamine:diphosphate phospho-alpha-D-ribosyltransferase (glutamate-amidating), EC 2.4.2.14
   H2O + L-Glutamine + PRPP => PPi + L-Glutamate + H+ + 5-Phosphoribosylamine  (cytosol)
   Genes: DOAHDM_03445 or DOAHDM_12695 or DOAHDM_16625

19. 5-Phospho-D-ribosylamine:glycine ligase (ADP-forming), EC 6.3.4.13
   ATP + Glycine + 5-Phosphoribosylamine => ADP + Phosphate + H+ + GAR  (cytosol)
   Genes: DOAHDM_05825

20. 10-Formyltetrahydrofolate:5'-phosphoribosylglycinamide formyltransferase, EC 2.1.2.2
   10-Formyltetrahydrofolate + GAR <=> H+ + Tetrahydrofolate + N-Formyl-GAR  (cytosol)
   Genes: DOAHDM_03880 or DOAHDM_06375

21. 10-Formyltetrahydrofolate:5'-phosphoribosyl-5-amino-4-imidazolecarboxamide formyltransferase, EC 2.1.2.3
   10-Formyltetrahydrofolate + AICAR <=> Tetrahydrofolate + FAICAR  (cytosol)
   Genes: DOAHDM_08715 or DOAHDM_16445

22. IMP 1,2-hydrolase (decyclizing), EC 2.1.2.3, 3.5.4.10
   H2O + IMP <=> FAICAR  (cytosol)
   Genes: DOAHDM_08715

23. 5'-Phosphoribosylformylglycinamide:L-glutamine amido-ligase (ADP-forming), EC 6.3.5.3
   H2O + ATP + L-Glutamine + N-Formyl-GAR => ADP + Phosphate + L-Glutamate + H+ + 5'-Phosphoribosylformylglycinamidine  (cytosol)
   Genes: DOAHDM_22900 and DOAHDM_22900

24. 2-(Formamido)-N1-(5-phosphoribosyl)acetamidine cyclo-ligase (ADP-forming), EC 6.3.3.1
   ATP + 5'-Phosphoribosylformylglycinamidine => ADP + Phosphate + H+ + AIR  (cytosol)
   Genes: DOAHDM_10790

25. XMP:pyrophosphate phosphoribosyltransferase, EC 2.4.2.22, 2.4.2.8
   PRPP + XAN => PPi + H+ + XMP  (cytosol)
   Genes: DOAHDM_15980

26. Xanthosine 5'-phosphate phosphohydrolase, EC 3.1.3.5
   H2O + XMP => Phosphate + Xanthosine  (cytosol)
   Genes: DOAHDM_01560 or DOAHDM_01565 or DOAHDM_20275 or DOAHDM_09720 or DOAHDM_16550

27. Xanthosine:orthophosphate ribosyltransferase, EC 2.4.2.-, 2.4.2.1
   Phosphate + Xanthosine <=> XAN + Ribose 1-phosphate  (cytosol)
   Genes: DOAHDM_12550

28. inosine:phosphate alpha-D-ribosyltransferase, EC 2.4.2.1, 2.4.2.15
   Phosphate + Inosine <=> HYXN + Ribose 1-phosphate  (cytosol)
   Genes: DOAHDM_12550

29. Deoxyinosine:orthophosphate ribosyltransferase, EC 2.4.2.1, 2.4.2.4
   Phosphate + Deoxyinosine <=> HYXN + deoxyribose-1-phosphate  (cytosol)
   Genes: DOAHDM_12550

30. Deoxyadenosine:orthophosphate ribosyltransferase, EC 2.4.2.1
   Phosphate + Deoxyadenosine <=> Adenine + deoxyribose-1-phosphate  (cytosol)
   Genes: DOAHDM_12550

31. AMP phosphoribohydrolase, EC 3.2.2.4
   H2O + AMP <=> ribose-5-phosphate + Adenine  (cytosol)
   Genes: DOAHDM_18415

32. Adenosine:phosphate alpha-D-ribosyltransferase, EC 2.4.2.1
   Phosphate + Adenosine <=> Adenine + Ribose 1-phosphate  (cytosol)
   Genes: DOAHDM_12550

33. IMP:NAD+ oxidoreductase, EC 1.1.1.205
   H2O + NAD + IMP <=> NADH + H+ + XMP  (cytosol)
   Genes: DOAHDM_08910

34. Inosine 5'-monophosphate phosphohydrolase, EC 3.1.3.5, 3.1.3.99
   H2O + IMP => Phosphate + Inosine  (cytosol)
   Genes: DOAHDM_01560 or DOAHDM_01565 or DOAHDM_20275 or DOAHDM_09720 or DOAHDM_16550

35. guanosine-3',5'-bis(diphosphate) 3'-diphosphohydrolase, EC 3.1.7.2
   H2O + Guanosine 3',5'-bis(diphosphate) => PPi + GDP  (cytosol)
   Genes: DOAHDM_09695

36. ATP:AMP phosphotransferase, EC 2.7.4.3
   ATP + AMP + H+ <=> 2 ADP  (cytosol)
   Genes: DOAHDM_11690

37. 2'-Deoxyguanosine 5'-triphosphate:oxydized-thioredoxin 2'-oxidoreductase, EC 1.17.4.2
   GTP + trdrd => H2O + dGTP + trdox  (cytosol)
   Genes: DOAHDM_24275

38. dGTP:pyruvate 2-O-phosphotransferase, EC 2.7.1.40
   Pyruvate + dGTP <=> Phosphoenolpyruvate + H+ + dGDP  (cytosol)
   Genes: DOAHDM_03670

39. dATP:pyruvate 2-O-phosphotransferase, EC 2.7.1.40
   Pyruvate + dATP <=> Phosphoenolpyruvate + H+ + dADP  (cytosol)
   Genes: DOAHDM_03670

40. ATP:dAMP phosphotransferase, EC 2.7.4.11, 2.7.4.3
   ATP + H+ + dAMP <=> ADP + dADP  (cytosol)
   Genes: DOAHDM_11690

41. ATP:dADP phosphotransferase, EC 2.7.4.6
   ATP + dADP <=> ADP + dATP  (cytosol)
   Genes: DOAHDM_09315

42. ATP:(d)GMP phosphotransferase, EC 2.7.4.12, 2.7.4.8
   ATP + H+ + dGMP <=> ADP + dGDP  (cytosol)
   Genes: DOAHDM_24330

43. ATP:dGDP phosphotransferase, EC 2.7.4.6
   ATP + dGDP <=> ADP + dGTP  (cytosol)
   Genes: DOAHDM_09315

44. dGTP triphosphohydrolase, EC 3.1.5.1
   H2O + dGTP <=> Deoxyguanosine + Triphosphate  (cytosol)
   Genes: DOAHDM_06895

45. 2'-Deoxyguanosine 5'-triphosphate diphosphohydrolase, EC 3.6.1.-, 3.6.1.19
   H2O + dGTP => PPi + 2 H+ + dGMP  (cytosol)
   Genes: DOAHDM_11510

46. 2'-Deoxyguanosine 5'-monophosphate phosphohydrolase, EC 3.1.3.5
   H2O + dGMP => Phosphate + Deoxyguanosine  (cytosol)
   Genes: DOAHDM_01560 or DOAHDM_01565 or DOAHDM_20275 or DOAHDM_09720 or DOAHDM_16550

47. ATP:GDP phosphotransferase, EC 2.7.4.6
   ATP + GDP <=> ADP + GTP  (cytosol)
   Genes: DOAHDM_09315

48. Adenosine 5'-monophosphate phosphohydrolase, EC 3.1.3.5
   H2O + AMP => Phosphate + Adenosine  (cytosol)
   Genes: DOAHDM_01560 or DOAHDM_01565 or DOAHDM_20275 or DOAHDM_09720

49. ATP:adenosine 5'-phosphotransferase, EC 2.7.1.20, 2.7.1.74
   ATP + Adenosine => ADP + AMP + H+  (cytosol)
   Genes: DOAHDM_03430

50. 5-carboxyamino-1-(5-phospho-D-ribosyl)imidazole carboxymutase, EC 5.4.99.18
   5-phosphoribosyl-5-carboxyaminoimidazole <=> 5'-Phosphoribosyl-4-carboxy-5-aminoimidazole  (cytosol)
   Genes: DOAHDM_01930

51. 1-(5-Phosphoribosyl)-5-amino-4-carboxyimidazole:L-aspartate ligase (ADP-forming), EC 6.3.2.6
   ATP + L-Aspartate + 5'-Phosphoribosyl-4-carboxy-5-aminoimidazole => ADP + Phosphate + H+ + SAICAR  (cytosol)
   Genes: DOAHDM_10825

52. ATP:IDP phosphotransferase, EC 2.7.4.6
   ATP + IDP <=> ADP + ITP  (cytosol)
   Genes: DOAHDM_09315

53. Inosine 5'-triphosphate pyrophosphohydrolase, EC 3.6.1.-, 3.6.1.19, 3.6.1.8
   H2O + ITP => PPi + 2 H+ + IMP  (cytosol)
   Genes: DOAHDM_05160

54. ATP:sulfate adenylyltransferase, EC 2.7.7.4
   ATP + Sulfate <=> PPi + APS  (cytosol)
   Genes: DOAHDM_15910 and DOAHDM_15915

55. ATP:adenylylsulfate 3'-phosphotransferase, EC 2.7.1.25
   ATP + APS => ADP + 3-phosphoadenylylsulfate + H+  (cytosol)
   Genes: DOAHDM_15915 or DOAHDM_15905

56. GTP:pyruvate 2-O-phosphotransferase, EC 2.7.1.40
   Pyruvate + GTP => GDP + Phosphoenolpyruvate + H+  (cytosol)
   Genes: DOAHDM_03670

57. ATP:GTP 3'-diphosphotransferase, EC 2.7.6.5
   ATP + GTP => AMP + 2 H+ + Guanosine 5'-triphosphate,3'-diphosphate  (cytosol)
   Genes: DOAHDM_17440 or DOAHDM_09695 or DOAHDM_09695

58. ATP diphosphate-lyase (cyclizing; 3',5'-cyclic-AMP-forming), EC 4.6.1.1
   ATP => PPi + H+ + cAMP  (cytosol)
   Genes: DOAHDM_07370 or DOAHDM_07370

59. 2',3'-Cyclic AMP 3'-nucleotidohydrolase, EC 3.1.4.16
   H2O + 2',3'-Cyclic AMP => H+ + 3'-AMP  (cytosol)
   Genes: DOAHDM_20275

60. 2',3'-Cyclic GMP 3'-nucleotidohydrolase, EC 3.1.4.16
   H2O + 2',3'-Cyclic GMP => H+ + Gp  (cytosol)
   Genes: DOAHDM_20275

61. GTP phosphohydrolase (vesicle-releasing), EC 3.6.1.15, 3.6.1.5, 3.6.5.1
   H2O + GTP => Phosphate + GDP + H+  (cytosol)
   Genes: DOAHDM_20030 and DOAHDM_00560

62. 2'-Deoxyadenosine 5'-monophosphate phosphohydrolase, EC 3.1.3.5
   H2O + dAMP => Phosphate + Deoxyadenosine  (cytosol)
   Genes: DOAHDM_01560 or DOAHDM_01565 or DOAHDM_20275 or DOAHDM_09720 or DOAHDM_16550

63. GTP diphosphohydrolase (diphosphate-forming), EC 3.6.1.19, 3.6.1.8
   H2O + GTP => PPi + 2 H+ + GMP  (cytosol)
   Genes: DOAHDM_11510

64. 2'-Deoxyguanosine 5'-diphosphate:oxidized-thioredoxin 2'-oxidoreductase, EC 1.17.4.1
   GDP + trdrd => H2O + dGDP + trdox  (cytosol)
   Genes: DOAHDM_00455 or DOAHDM_14440 or DOAHDM_14945 or DOAHDM_14950 or DOAHDM_17325 or DOAHDM_17960 or DOAHDM_21455 or DOAHDM_23830

65. ATP diphosphohydrolase (diphosphate-forming), EC 3.6.1.8
   H2O + ATP => PPi + AMP + 2 H+  (cytosol)
   Genes: DOAHDM_11510

66. ATP:dIDP phosphotransferase, EC 2.7.4.6
   ATP + dIDP <=> ADP + dITP  (cytosol)
   Genes: DOAHDM_09315

67. 2'-Deoxyinosine-5'-triphosphate pyrophosphohydrolase, EC 3.6.1.-, 3.6.1.19
   H2O + dITP => PPi + 2 H+ + dIMP  (cytosol)
   Genes: DOAHDM_05160

68. 2'-Deoxyadenosine 5'-triphosphate:oxydized-thioredoxin 2'-oxidoreductase, EC 1.17.4.2
   ATP + trdrd => H2O + dATP + trdox  (cytosol)
   Genes: DOAHDM_24275

69. rxn04457
   5-Hydroxy-2-oxo-4-ureido-2,5-dihydro-1H-imidazole-5-carboxylate => CO2 + (R)-Allantoin  (cytosol)

70. ATP hydrolysis, EC 3.6.1.15, 3.6.1.3, 3.6.1.5
   ATP + H2O => ADP + Phosphate + H+  (cytosol)